Lysine degradation in an organism or community that the file does not name
Subsystem of AAA028G02_SEED_model (joshamilton/Hamilton_acI_2017), a genome-scale metabolic model of an organism or community that the file does not name. It holds 3 reactions and 2 genes.
The model file names no subsystems; reactions are grouped by the subsystem or pathway that their identifiers have in BiGG, VMH, KEGG or MetaCyc, so a group may be only a fragment of its pathway.

1. Butanoyl-CoA:(acceptor) 2,3-oxidoreductase (rxn00868_c0), EC 1.3.99.2
   H+ + Crotonyl-CoA + NADH → NAD + Butyryl-CoA  (cytosol_0)
   Genes: AAA028G02_CDS_1815

2. L-Lysine carboxy-lyase (rxn00322_c0), EC 4.1.1.18
   H+ + L-Lysine → CO2 + Cadaverine  (cytosol_0)
   Genes: AAA028G02_CDS_1600

3. 6-Amino-2-oxohexanoate cyclation (rxn02916_c0)
   2-Oxo-6-aminocaproate → delta1-Piperideine-2-carboxylate + H+ + H2O  (cytosol_0)
   Genes: unknown gene